Lysine metabolism in Cutibacterium acnes SK187
Subsystem of AGORA2 Cutibacterium acnes SK187, a genome-scale metabolic model of Cutibacterium acnes SK187, version 2.01. It holds 13 reactions and 15 genes.

1. Lysine biosynthesis AAA pathway 2/AcetylCoA to Lysine (ACCOALYS2)
   N2-Acetyl-L-aminoadipyl-delta-phosphate + NADPH -> N2-Acetyl-L-aminoadipate semialdehyde + NADP+ + phosphate  (cytosol)
   Genes: WP_002517116.1 or HMPREF1034_RS08860

2. N2-(D-1-carboxylethyl)-L-lysine:NADP+ oxidoreductase (L-lysine-forming) (CELYSOR)
   H2O + Lysopine + NADP+ <-> H+ + L-lysine + NADPH + Pyruvate  (cytosol)
   Genes: HMPREF1034_RS08855 or WP_002517422.1

3. 4-hydroxy-tetrahydrodipicolinate synthase (4HTHDS)
   L-Aspartate 4-semialdehyde + Pyruvate <-> 4-hydroxy-tetrahydrodipicolinate + H2O + H+  (cytosol)
   Genes: 686659.3.1478.peg

4. 4-hydroxy-tetrahydrodipicolinate reductase (4HTHDR)
   4-hydroxy-tetrahydrodipicolinate + H+ + NADH <-> H2O + NAD+ + 2,3,4,5-Tetrahydrodipicolinate  (cytosol)
   Genes: 686659.3.2088.peg

5. 2,3,4,5-Tetrahydrodipicolinate:NAD+ oxidoreductase (THDPOR)
   NAD+ + 2,3,4,5-Tetrahydrodipicolinate <-> 2,3-Dihydrodipicolinate + H+ + NADH  (cytosol)
   Genes: WP_002517495.1

6. dihydrodipicolinate reductase (NADPH) (DHDPRy), EC 1.3.1.26
   2,3-Dihydrodipicolinate + H+ + NADPH -> NADP+ + 2,3,4,5-Tetrahydrodipicolinate  (cytosol)
   Genes: WP_002517495.1

7. tetrahydrodipicolinate succinylase (THDPS), EC 2.3.1.117
   H2O + Succinyl-CoA + 2,3,4,5-Tetrahydrodipicolinate -> CoA + N-Succinyl-2-L-amino-6-oxoheptanedioate  (cytosol)
   Genes: 686659.3.1488.peg

8. succinyldiaminopimelate transaminase (SDPTA), EC 2.6.1.17
   2-Oxoglutarate + N-Succinyl-LL-2,6-diaminoheptanedioate <-> L-glutamate + N-Succinyl-2-L-amino-6-oxoheptanedioate  (cytosol)
   Genes: 686659.3.1490_10.peg

9. N-acetyl-L,L-diaminopimelate deacetylase (DAPDA), EC 3.5.1.47
   H2O + N6-Acetyl-LL-2,6-diaminoheptanedioate <-> LL-2,6-Diaminoheptanedioate + Acetate  (cytosol)
   Genes: 686659.3.964_17.peg

10. diaminopimelate epimerase (DAPE), EC 5.1.1.7
   LL-2,6-Diaminoheptanedioate <-> meso-2,6-Diaminoheptanedioate  (cytosol)
   Genes: WP_002515604.1 or HMPREF1034_RS05980

11. diaminopimelate decarboxylase (DAPDC), EC 4.1.1.20
   meso-2,6-Diaminoheptanedioate + H+ -> CO2 + L-lysine  (cytosol)
   Genes: 686659.3.1530_21.peg

12. succinyl-diaminopimelate desuccinylase (SDPDS), EC 3.5.1.18
   H2O + N-Succinyl-LL-2,6-diaminoheptanedioate -> LL-2,6-Diaminoheptanedioate + Succinate  (cytosol)
   Genes: 686659.3.1483.peg

13. rxn01421 (r0396)
   2-oxoadipate(2-) + NAD+ + Ammonium <-> 2-aminomuconate(2-) + H2O + H+ + NADH  (cytosol)
   Genes: WP_002518098.1

Genes: 686659.3.2088.peg, 686659.3.1478.peg, WP_002517116.1, HMPREF1034_RS08860, HMPREF1034_RS08855, WP_002517422.1, 686659.3.964_17.peg, 686659.3.1530_21.peg, WP_002515604.1, HMPREF1034_RS05980, WP_002517495.1, 686659.3.1483.peg, 686659.3.1490_10.peg, 686659.3.1488.peg, WP_002518098.1